Transport, extracellular in Bacillus cereus Rock4 18 (part 1 of 2)
Subsystem of AGORA2 Bacillus cereus Rock4 18, a genome-scale metabolic model of Bacillus cereus Rock4 18, version 2.01. It holds 189 reactions and 244 genes.

1. 2-Hydroxyphenylacetate transport in via proton symport reversible
   2-Hydroxyphenylacetate [extracellular space] + H+ [extracellular space] <=> 2-Hydroxyphenylacetate [cytosol] + H+ [cytosol]

2. 2-Oxobutanoate transport via proton symport, reversible
   2-Oxobutanoate [extracellular space] + H+ [extracellular space] <=> 2-Oxobutanoate [cytosol] + H+ [cytosol]

3. 5-aminosalicylic acid permease
   5-Aminosalicylic Acid (Mesalamine) [extracellular space] <=> 5-Aminosalicylic Acid (Mesalamine) [cytosol]

4. 5-Fluorouracil transport via Faciliated Diffusion
   5-Fluorouracil [extracellular space] <=> 5-Fluorouracil [cytosol]
   Genes: 526988.3.4863.peg

5. Transport of 4-Aminobutyrate  via Proton Symport, Reversible
   4-Aminobutanoate [extracellular space] + H+ [extracellular space] <=> 4-Aminobutanoate [cytosol] + H+ [cytosol]
   Genes: BCERE0024_RS17025

6. N-Acetyl-5-Aminosalicylic Acid permease
   N-Acetyl-5-Aminosalicylic Acid [cytosol] <=> N-Acetyl-5-Aminosalicylic Acid [extracellular space]

7. Acetoacetate Transport via Proton Symport
   Acetoacetate [extracellular space] + H+ [extracellular space] <=> Acetoacetate [cytosol] + H+ [cytosol]
   Genes: BCERE0024_RS15030

8. Acetaldehyde Reversible Transport
   Acetaldehyde [extracellular space] <=> Acetaldehyde [cytosol]

9. N-Acetyl-D-glucosamine transport via PEP:Pyr PTS, EC 2.7.1.69
   N-acetyl-D-glucosamine [extracellular space] + Phosphoenolpyruvate [cytosol] => N-acetyl-D-glucosamine 6-phosphate(2-) [cytosol] + Pyruvate [cytosol]
   Genes: (BCERE0024_RS02050 or BCERE0024_RS18985) and unknown gene and (BCERE0024_RS18985 or BCERE0024_RS02050) and BCERE0024_RS18995

10. Transport of Pyruvate Reversible via Proton Symport
   H+ [extracellular space] + Pyruvate [extracellular space] <=> H+ [cytosol] + Pyruvate [cytosol]

11. N-Acetylisoniazid permease
   N-Acetylisoniazid [cytosol] <=> N-Acetylisoniazid [extracellular space]

12. R acetoin diffusion
   (R)-Acetoin [extracellular space] <=> (R)-Acetoin [cytosol]

13. acetate transporter
   Acetate [extracellular space] <=> Acetate [cytosol]

14. Adenosine Transport Cnt3
   Adenosine [extracellular space] + H+ [extracellular space] <=> Adenosine [cytosol] + H+ [cytosol]

15. Adenosylcobalamin transport via ABC system
   Adenosylcobalamin [extracellular space] + ATP [cytosol] + H2O [cytosol] => Adenosylcobalamin [cytosol] + ADP [cytosol] + H+ [cytosol] + phosphate [cytosol]
   Genes: 526988.3.4771_54.peg

16. 2-oxoglutarate reversible transport via symport
   2-Oxoglutarate [extracellular space] + H+ [extracellular space] <=> 2-Oxoglutarate [cytosol] + H+ [cytosol]
   Genes: WP_000993232.1 or BCERE0024_RS11170

17. L-alanyl-L-aspartate transport via ABC system
   L-alanyl-L-aspartate [extracellular space] + ATP [cytosol] + H2O [cytosol] => ADP [cytosol] + L-alanyl-L-aspartate [cytosol] + H+ [cytosol] + phosphate [cytosol]
   Genes: (BCERE0024_RS04685 or BCERE0024_RS01060 or BCERE0024_RS00890 or BCERE0024_RS04145) or (BCERE0024_RS03525 or BCERE0024_RS10760 or BCERE0024_RS01050 or BCERE0024_RS00880 or BCERE0024_RS04695 or BCERE0024_RS04155 or BCERE0024_RS09950) or (BCERE0024_RS00885 or BCERE0024_RS01055 or BCERE0024_RS04150 or BCERE0024_RS04690) or (BCERE0024_RS11100 or BCERE0024_RS04165 or BCERE0024_RS03325 or BCERE0024_RS00920 or BCERE0024_RS12190 or BCERE0024_RS00915 or BCERE0024_RS04705 or BCERE0024_RS15905 or BCERE0024_RS00895 or BCERE0024_RS01040 or BCERE0024_RS09120 or BCERE0024_RS07960 or BCERE0024_RS15910 or BCERE0024_RS13115 or BCERE0024_RS04675 or BCERE0024_RS15900)

18. L-alanyl-L-glutamine transport via ABC system
   L-alanyl-L-glutamine [extracellular space] + ATP [cytosol] + H2O [cytosol] => ADP [cytosol] + L-alanyl-L-glutamine [cytosol] + H+ [cytosol] + phosphate [cytosol]
   Genes: (BCERE0024_RS04145 or BCERE0024_RS00890 or BCERE0024_RS01060 or BCERE0024_RS04685) or (BCERE0024_RS01050 or BCERE0024_RS10760 or BCERE0024_RS03525 or BCERE0024_RS04695 or BCERE0024_RS04155 or BCERE0024_RS09950 or BCERE0024_RS00880) or (BCERE0024_RS00885 or BCERE0024_RS04690 or BCERE0024_RS04150 or BCERE0024_RS01055) or (BCERE0024_RS04705 or BCERE0024_RS12190 or BCERE0024_RS00915 or BCERE0024_RS15905 or BCERE0024_RS00895 or BCERE0024_RS09120 or BCERE0024_RS01040 or BCERE0024_RS15910 or BCERE0024_RS13115 or BCERE0024_RS04675 or BCERE0024_RS15900 or BCERE0024_RS07960 or BCERE0024_RS11100 or BCERE0024_RS04165 or BCERE0024_RS03325 or BCERE0024_RS00920)

19. L-alanyl-L-glutamate transport via ABC system
   L-alanyl-L-glutamate [extracellular space] + ATP [cytosol] + H2O [cytosol] => ADP [cytosol] + L-alanyl-L-glutamate [cytosol] + H+ [cytosol] + phosphate [cytosol]
   Genes: (BCERE0024_RS04145 or BCERE0024_RS00890 or BCERE0024_RS01060 or BCERE0024_RS04685) or (BCERE0024_RS01050 or BCERE0024_RS10760 or BCERE0024_RS03525 or BCERE0024_RS04155 or BCERE0024_RS04695 or BCERE0024_RS09950 or BCERE0024_RS00880) or (BCERE0024_RS00885 or BCERE0024_RS01055 or BCERE0024_RS04150 or BCERE0024_RS04690) or (BCERE0024_RS03325 or BCERE0024_RS00920 or BCERE0024_RS04165 or BCERE0024_RS11100 or BCERE0024_RS04675 or BCERE0024_RS15910 or BCERE0024_RS13115 or BCERE0024_RS15900 or BCERE0024_RS07960 or BCERE0024_RS09120 or BCERE0024_RS01040 or BCERE0024_RS15905 or BCERE0024_RS00895 or BCERE0024_RS04705 or BCERE0024_RS12190 or BCERE0024_RS00915)

20. L-alanylglycine transport via ABC system
   L-alanylglycine [extracellular space] + ATP [cytosol] + H2O [cytosol] => ADP [cytosol] + L-alanylglycine [cytosol] + H+ [cytosol] + phosphate [cytosol]
   Genes: (BCERE0024_RS04145 or BCERE0024_RS04685 or BCERE0024_RS01060 or BCERE0024_RS00890) or (BCERE0024_RS01050 or BCERE0024_RS10760 or BCERE0024_RS03525 or BCERE0024_RS04155 or BCERE0024_RS04695 or BCERE0024_RS09950 or BCERE0024_RS00880) or (BCERE0024_RS00885 or BCERE0024_RS04690 or BCERE0024_RS01055 or BCERE0024_RS04150) or (BCERE0024_RS11100 or BCERE0024_RS00920 or BCERE0024_RS03325 or BCERE0024_RS04165 or BCERE0024_RS15905 or BCERE0024_RS00895 or BCERE0024_RS12190 or BCERE0024_RS00915 or BCERE0024_RS04705 or BCERE0024_RS07960 or BCERE0024_RS13115 or BCERE0024_RS15910 or BCERE0024_RS04675 or BCERE0024_RS15900 or BCERE0024_RS01040 or BCERE0024_RS09120)

21. L-alanyl-L-histidine transport via ABC system
   L-alanyl-L-histidine [extracellular space] + ATP [cytosol] + H2O [cytosol] => ADP [cytosol] + L-alanyl-L-histidine [cytosol] + H+ [cytosol] + phosphate [cytosol]
   Genes: (BCERE0024_RS04145 or BCERE0024_RS04685 or BCERE0024_RS00890 or BCERE0024_RS01060) or (BCERE0024_RS00880 or BCERE0024_RS09950 or BCERE0024_RS04155 or BCERE0024_RS04695 or BCERE0024_RS03525 or BCERE0024_RS01050 or BCERE0024_RS10760) or (BCERE0024_RS04690 or BCERE0024_RS04150 or BCERE0024_RS01055 or BCERE0024_RS00885) or (BCERE0024_RS11100 or BCERE0024_RS03325 or BCERE0024_RS00920 or BCERE0024_RS04165 or BCERE0024_RS15905 or BCERE0024_RS00895 or BCERE0024_RS04705 or BCERE0024_RS12190 or BCERE0024_RS00915 or BCERE0024_RS04675 or BCERE0024_RS15910 or BCERE0024_RS13115 or BCERE0024_RS15900 or BCERE0024_RS07960 or BCERE0024_RS09120 or BCERE0024_RS01040)

22. L-alanyl-L-leucine transport via ABC system
   L-alanyl-L-leucine [extracellular space] + ATP [cytosol] + H2O [cytosol] => ADP [cytosol] + L-alanyl-L-leucine [cytosol] + H+ [cytosol] + phosphate [cytosol]
   Genes: (BCERE0024_RS04145 or BCERE0024_RS04685 or BCERE0024_RS00890 or BCERE0024_RS01060) or (BCERE0024_RS00880 or BCERE0024_RS04695 or BCERE0024_RS04155 or BCERE0024_RS09950 or BCERE0024_RS03525 or BCERE0024_RS01050 or BCERE0024_RS10760) or (BCERE0024_RS00885 or BCERE0024_RS01055 or BCERE0024_RS04150 or BCERE0024_RS04690) or (BCERE0024_RS01040 or BCERE0024_RS09120 or BCERE0024_RS07960 or BCERE0024_RS15900 or BCERE0024_RS04675 or BCERE0024_RS15910 or BCERE0024_RS13115 or BCERE0024_RS00915 or BCERE0024_RS12190 or BCERE0024_RS04705 or BCERE0024_RS00895 or BCERE0024_RS15905 or BCERE0024_RS04165 or BCERE0024_RS03325 or BCERE0024_RS00920 or BCERE0024_RS11100)

23. L-alanyl-L-threonine transport via ABC system
   L-alanyl-L-threonine [extracellular space] + ATP [cytosol] + H2O [cytosol] => ADP [cytosol] + L-alanyl-L-threonine [cytosol] + H+ [cytosol] + phosphate [cytosol]
   Genes: (BCERE0024_RS04145 or BCERE0024_RS01060 or BCERE0024_RS00890 or BCERE0024_RS04685) or (BCERE0024_RS09950 or BCERE0024_RS04695 or BCERE0024_RS04155 or BCERE0024_RS00880 or BCERE0024_RS10760 or BCERE0024_RS01050 or BCERE0024_RS03525) or (BCERE0024_RS00885 or BCERE0024_RS01055 or BCERE0024_RS04150 or BCERE0024_RS04690) or (BCERE0024_RS04165 or BCERE0024_RS00920 or BCERE0024_RS03325 or BCERE0024_RS11100 or BCERE0024_RS09120 or BCERE0024_RS01040 or BCERE0024_RS15900 or BCERE0024_RS15910 or BCERE0024_RS04675 or BCERE0024_RS13115 or BCERE0024_RS07960 or BCERE0024_RS04705 or BCERE0024_RS00915 or BCERE0024_RS12190 or BCERE0024_RS00895 or BCERE0024_RS15905)

24. Alanine-Sodium symporter
   L-alanine [extracellular space] + Sodium [extracellular space] <=> L-alanine [cytosol] + Sodium [cytosol]
   Genes: BCERE0024_RS12285 or BCERE0024_RS24125 or BCERE0024_RS24070 or BCERE0024_RS02775

25. arbutin transport via PEP:Pyr PTS
   Arbutin [extracellular space] + Phosphoenolpyruvate [cytosol] => Arbutin 6-phosphate [cytosol] + Pyruvate [cytosol]
   Genes: BCERE0024_RS18995 and BCERE0024_RS04355 and BCERE0024_RS04355 and unknown gene and BCERE0024_RS04355

26. L-arginine transport via ABC system, EC 3.6.3.21
   L-arginine [extracellular space] + ATP [cytosol] + H2O [cytosol] => ADP [cytosol] + L-arginine [cytosol] + H+ [cytosol] + phosphate [cytosol]
   Genes: 526988.3.4556_28.peg

27. Y+Lat2 Utilized Transport
   L-arginine [extracellular space] + Ornithine [cytosol] <=> L-arginine [cytosol] + Ornithine [extracellular space]
   Genes: 526988.3.2570.peg or 526988.3.78.peg

28. L arginine transport in via proton symport
   L-arginine [extracellular space] + H+ [extracellular space] => L-arginine [cytosol] + H+ [cytosol]
   Genes: BCERE0024_RS02745 or BCERE0024_RS03110 or BCERE0024_RS01850 or BCERE0024_RS13670

29. arsenobetaine transport in via ABC system
   Arsenobetaine [extracellular space] + ATP [cytosol] + H2O [cytosol] => ADP [cytosol] + Arsenobetaine [cytosol] + H+ [cytosol] + phosphate [cytosol]
   Genes: (BCERE0024_RS10120 or BCERE0024_RS12495) and (BCERE0024_RS12500 or BCERE0024_RS10125) and (BCERE0024_RS12505 or BCERE0024_RS10120)

30. arsenobetaine transport in via proton symport
   Arsenobetaine [extracellular space] + H+ [extracellular space] <=> Arsenobetaine [cytosol] + H+ [cytosol]
   Genes: BCERE0024_RS28355 or BCERE0024_RS24465

31. L-asparagine reversible transport via proton symport
   L-asparagine [extracellular space] + H+ [extracellular space] <=> L-asparagine [cytosol] + H+ [cytosol]

32. arsenite transport via diffusion
   arsenite [extracellular space] <=> arsenite [cytosol]
   Genes: BCERE0024_RS24530 or BCERE0024_RS22870 or BCERE0024_RS15620

33. Arsenate transport via permease
   arsenate [extracellular space] <=> arsenate [cytosol]
   Genes: BCERE0024_RS22870 or BCERE0024_RS24530 or BCERE0024_RS15620

34. L-aspartate reversible transport via proton symport
   L-aspartate [extracellular space] + H+ [extracellular space] <=> L-aspartate [cytosol] + H+ [cytosol]
   Genes: BCERE0024_RS06705 or BCERE0024_RS06135

35. Transport of (R)-3-hydroxybutanoate [extraorganism-cytosol](passive)
   (R)-3-hydroxybutyrate [extracellular space] <=> (R)-3-hydroxybutyrate [cytosol]
   Genes: BCERE0024_RS09605

36. R R butanediol transport inout via diffusion reversible
   R R 2 3 Butanediol [cytosol] <=> R R 2 3 Butanediol [extracellular space]

37. Biotin transport via ABC system
   ATP [cytosol] + Biotin [extracellular space] + H2O [cytosol] => ADP [cytosol] + Biotin [cytosol] + H+ [cytosol] + phosphate [cytosol]
   Genes: 526988.3.3977_16.peg or 526988.3.5310_16.peg

38. butanesulfonate transport via ABC system
   ATP [cytosol] + butanesulfonate [extracellular space] + H2O [cytosol] => ADP [cytosol] + butanesulfonate [cytosol] + H+ [cytosol] + phosphate [cytosol]
   Genes: BCERE0024_RS13285 and BCERE0024_RS13295 and BCERE0024_RS13290

39. Butyrate Transport via Proton Symport, Reversible
   Butyrate [extracellular space] + H+ [extracellular space] <=> Butyrate [cytosol] + H+ [cytosol]
   Genes: BCERE0024_RS15030

40. Benzamide transport via proton symport
   Benzamide [extracellular space] + H+ [extracellular space] <=> Benzamide [cytosol] + H+ [cytosol]

41. beta-glucuronidase reaction product export Benzoate
   benzoate [cytosol] => benzoate [extracellular space]

42. Calcium transport via proton antiport, irreversible
   calcium(2+) [extracellular space] + H+ [cytosol] => calcium(2+) [cytosol] + H+ [extracellular space]
   Genes: WP_002093843.1 or BCERE0024_RS01910

43. cadmium transport out via ABC system, EC 3.6.3.3, 3.6.3.46
   ATP [cytosol] + Cadmium [cytosol] + H2O [cytosol] => ADP [cytosol] + Cadmium [extracellular space] + H+ [cytosol] + phosphate [cytosol]
   Genes: BCERE0024_RS17105 or BCERE0024_RS01955

44. cadmium transport out via antiport, reversible
   Cadmium [cytosol] + H+ [extracellular space] + potassium [extracellular space] <=> Cadmium [extracellular space] + H+ [cytosol] + potassium [cytosol]
   Genes: BCERE0024_RS06880

45. potassium transport via uniport reversible (facilitated diffusion)
   potassium [extracellular space] <=> potassium [cytosol]

46. potassium proton antiporter irreversible
   H+ [extracellular space] + potassium [cytosol] => H+ [cytosol] + potassium [extracellular space]
   Genes: BCERE0024_RS05950 or BCERE0024_RS05995 or BCERE0024_RS18345

47. H+/K+ Gastric/Non-Gastric P-ATPase And ABC ATPase, EC 3.6.3.10, 3.6.3.12
   ATP [cytosol] + H2O [cytosol] + potassium [extracellular space] => ADP [cytosol] + H+ [extracellular space] + potassium [cytosol] + phosphate [cytosol]
   Genes: BCERE0024_RS03795 or (BCERE0024_RS29090 or BCERE0024_RS03800) or BCERE0024_RS03790

48. Zinc transport out via antiport
   H+ [extracellular space] + potassium [extracellular space] + Zinc [cytosol] <=> H+ [cytosol] + potassium [cytosol] + Zinc [extracellular space]
   Genes: BCERE0024_RS06880

49. zinc transport via ABC system, EC 3.6.3.5
   ATP [cytosol] + H2O [cytosol] + Zinc [extracellular space] => ADP [cytosol] + H+ [cytosol] + phosphate [cytosol] + Zinc [cytosol]
   Genes: BCERE0024_RS09145 and BCERE0024_RS19940 and BCERE0024_RS19935

50. cellobiose transport via PEPPyr PTS
   cellobiose [extracellular space] + Phosphoenolpyruvate [cytosol] => 6-Phospho-beta-D-glucosyl-(1,4)-D-glucose [cytosol] + Pyruvate [cytosol]
   Genes: ((BCERE0024_RS24585 or BCERE0024_RS23490 or BCERE0024_RS03570) and (BCERE0024_RS24590 or BCERE0024_RS03580 or BCERE0024_RS23495)) or (BCERE0024_RS23485 or BCERE0024_RS24580 or BCERE0024_RS03575)

51. L-cysteinylglycine transport via ABC system
   ATP [cytosol] + L-cysteinylglycine [extracellular space] + H2O [cytosol] => ADP [cytosol] + L-cysteinylglycine [cytosol] + H+ [cytosol] + phosphate [cytosol]
   Genes: (BCERE0024_RS04685 or BCERE0024_RS01060 or BCERE0024_RS00890 or BCERE0024_RS04145) or (BCERE0024_RS09950 or BCERE0024_RS04155 or BCERE0024_RS04695 or BCERE0024_RS00880 or BCERE0024_RS01050 or BCERE0024_RS10760 or BCERE0024_RS03525) or (BCERE0024_RS00885 or BCERE0024_RS04690 or BCERE0024_RS04150 or BCERE0024_RS01055) or (BCERE0024_RS00895 or BCERE0024_RS15905 or BCERE0024_RS00915 or BCERE0024_RS12190 or BCERE0024_RS04705 or BCERE0024_RS07960 or BCERE0024_RS15900 or BCERE0024_RS15910 or BCERE0024_RS13115 or BCERE0024_RS04675 or BCERE0024_RS01040 or BCERE0024_RS09120 or BCERE0024_RS11100 or BCERE0024_RS03325 or BCERE0024_RS00920 or BCERE0024_RS04165)

52. choline transport via proton symport, reversible
   Choline [extracellular space] + H+ [extracellular space] <=> Choline [cytosol] + H+ [cytosol]
   Genes: BCERE0024_RS24940

53. citrate transport in via proton symport
   Citrate [extracellular space] + H+ [extracellular space] => Citrate [cytosol] + H+ [cytosol]

54. CO2 Transporter via Diffusion
   CO2 [extracellular space] <=> CO2 [cytosol]

55. cobalt transport in/out via permease (no H+)
   Co2+ [cytosol] <=> Co2+ [extracellular space]
   Genes: BCERE0024_RS14620 or BCERE0024_RS18815 or WP_002039517.1 or BCERE0024_RS09075

56. Crotono-betaine ABC transport
   ATP [cytosol] + crotonobetaine [extracellular space] + H2O [cytosol] => ADP [cytosol] + crotonobetaine [cytosol] + H+ [cytosol] + phosphate [cytosol]
   Genes: (BCERE0024_RS12505 or BCERE0024_RS10120) and (BCERE0024_RS12500 or BCERE0024_RS10125) and (BCERE0024_RS10120 or BCERE0024_RS12495)

57. L-cysteine reversible transport via proton symport
   L-cysteine [extracellular space] + H+ [extracellular space] <=> L-cysteine [cytosol] + H+ [cytosol]

58. Dextrin uptake via ABC transporter
   ATP [cytosol] + Dextrin [extracellular space] + H2O [cytosol] => ADP [cytosol] + Dextrin [cytosol] + H+ [cytosol] + phosphate [cytosol]

59. Gemcitabine (2,2-difluorodeoxycytidine) Purine nucleoside ABC transporter
   ATP [cytosol] + Gemcitabine [extracellular space] + H2O [cytosol] => ADP [cytosol] + Gemcitabine [cytosol] + H+ [cytosol] + phosphate [cytosol]

60. 2,2-Difluorodeoxyuridine export
   2,2-Difluorodeoxyuridine [cytosol] => 2,2-Difluorodeoxyuridine [extracellular space]

61. Deoxyribose transport via ABC system
   ATP [cytosol] + 2-deoxy-D-ribose [extracellular space] + H2O [cytosol] => ADP [cytosol] + 2-deoxy-D-ribose [cytosol] + H+ [cytosol] + phosphate [cytosol]
   Genes: BCERE0024_RS02915 and BCERE0024_RS02930 and (BCERE0024_RS02920 or BCERE0024_RS03755) and (BCERE0024_RS02925 or BCERE0024_RS03760)

62. D-Lactate Transport via Proton Symport
   H+ [extracellular space] + D-lactate [extracellular space] <=> H+ [cytosol] + D-lactate [cytosol]

63. ethanesulfonate transport via ABC system
   ATP [cytosol] + ethanesulfonate [extracellular space] + H2O [cytosol] => ADP [cytosol] + ethanesulfonate [cytosol] + H+ [cytosol] + phosphate [cytosol]
   Genes: BCERE0024_RS13285 and BCERE0024_RS13295 and BCERE0024_RS13290

64. ethanol reversible transport via proton symport
   Ethanol [extracellular space] + H+ [extracellular space] <=> Ethanol [cytosol] + H+ [cytosol]

65. 5-fluorocytosine transport via Faciliated Diffusion
   5-Fluorocytosine [extracellular space] <=> 5-Fluorocytosine [cytosol]
   Genes: 526988.3.4863.peg

66. iron (II) transport via ABC system
   ATP [cytosol] + Fe2+ [extracellular space] + H2O [cytosol] => ADP [cytosol] + Fe2+ [cytosol] + H+ [cytosol] + phosphate [cytosol]
   Genes: BCERE0024_RS03150 or BCERE0024_RS03155 or BCERE0024_RS22435

67. iron (III) transport via ABC system, EC 3.6.3.30
   ATP [cytosol] + Fe3+ [extracellular space] + H2O [cytosol] => ADP [cytosol] + Fe3+ [cytosol] + H+ [cytosol] + phosphate [cytosol]

68. Ferrichrome transport via ABC module
   ATP [cytosol] + Ferrichrome [extracellular space] + H2O [cytosol] => ADP [cytosol] + Ferrichrome [cytosol] + H+ [cytosol] + phosphate [cytosol]
   Genes: unknown gene and (BCERE0024_RS25250 or BCERE0024_RS15600 or BCERE0024_RS01540) and unknown genes

69. iron (III) dicitrate transport via ABC system
   ATP [cytosol] + 2 Citrate [extracellular space] + Fe3+ [extracellular space] + H2O [cytosol] => ADP [cytosol] + 2 Citrate [cytosol] + Fe3+ [cytosol] + H+ [cytosol] + phosphate [cytosol]
   Genes: BCERE0024_RS09895 or BCERE0024_RS15605

70. Folate Transport by ABCa11
   ATP [cytosol] + Folate [cytosol] + H2O [cytosol] => ADP [cytosol] + Folate [extracellular space] + H+ [cytosol] + phosphate [cytosol]
   Genes: 526988.3.2378_27.peg or 526988.3.2379_27.peg or 526988.3.2380_26.peg

71. formate transport in via proton symport
   Formate [extracellular space] + H+ [extracellular space] <=> Formate [cytosol] + H+ [cytosol]
   Genes: BCERE0024_RS16000

72. D-fructose transport via PEP:Pyr PTS
   D-Fructose [extracellular space] + Phosphoenolpyruvate [cytosol] => D-Fructose 1-phosphate [cytosol] + Pyruvate [cytosol]
   Genes: BCERE0024_RS17060 and BCERE0024_RS17060 and unknown gene and BCERE0024_RS17060 and BCERE0024_RS18995

73. Transport of D-Fructose via Uniport
   D-Fructose [extracellular space] <=> D-Fructose [cytosol]

74. Galactitol transport via PEP:Pyr PTS
   galactitol [extracellular space] + Phosphoenolpyruvate [cytosol] => Galactitol 1-phosphate [cytosol] + Pyruvate [cytosol]
   Genes: unknown gene and BCERE0024_RS18995 and unknown genes

75. D-glucosamine transport via PEP:Pyr PTS
   D-Glucosamine [extracellular space] + Phosphoenolpyruvate [cytosol] => D-Glucosamine 6-phosphate [cytosol] + Pyruvate [cytosol]
   Genes: unknown gene and BCERE0024_RS18995

76. gbbtn[c] ABC transport
   ATP [cytosol] + gamma-butyrobetaine [extracellular space] + H2O [cytosol] => ADP [cytosol] + gamma-butyrobetaine [cytosol] + H+ [cytosol] + phosphate [cytosol]
   Genes: (BCERE0024_RS12495 or BCERE0024_RS10120) and (BCERE0024_RS10125 or BCERE0024_RS12500) and (BCERE0024_RS10120 or BCERE0024_RS12505)

77. Glycoaldehydye reversible transport
   glycolaldehyde [extracellular space] <=> glycolaldehyde [cytosol]

78. D-gluconate transport via proton symport, reversible
   D-gluconate [extracellular space] + H+ [extracellular space] <=> D-gluconate [cytosol] + H+ [cytosol]
   Genes: BCERE0024_RS27525

79. D-glucose transport via ABC system, EC 3.6.3.17
   ATP [cytosol] + D-glucose [extracellular space] + H2O [cytosol] => ADP [cytosol] + D-glucose [cytosol] + H+ [cytosol] + phosphate [cytosol]

80. D-glucose transport via PEP:Pyr PTS
   D-glucose [extracellular space] + Phosphoenolpyruvate [cytosol] => D-Glucose 6-phosphate [cytosol] + Pyruvate [cytosol]
   Genes: unknown genes and BCERE0024_RS24815) or unknown genes and BCERE0024_RS18995 and unknown gene and BCERE0024_RS24815) or (BCERE0024_RS01385 and BCERE0024_RS01385)

81. Transport of L-Glutamine  via Sodium Symport, Reversible
   L-glutamine [extracellular space] + Sodium [extracellular space] => L-glutamine [cytosol] + Sodium [cytosol]
   Genes: BCERE0024_RS28545

82. L-glutamate transport via proton symport, reversible
   L-glutamate [extracellular space] + H+ [extracellular space] <=> L-glutamate [cytosol] + H+ [cytosol]
   Genes: BCERE0024_RS06345 or (BCERE0024_RS06705 or BCERE0024_RS06135)

83. Glycyl-L-asparagine transport via ABC system
   ATP [cytosol] + Glycyl-L-asparagine [extracellular space] + H2O [cytosol] => ADP [cytosol] + Glycyl-L-asparagine [cytosol] + H+ [cytosol] + phosphate [cytosol]
   Genes: (BCERE0024_RS04685 or BCERE0024_RS01060 or BCERE0024_RS00890 or BCERE0024_RS04145) or (BCERE0024_RS03525 or BCERE0024_RS01050 or BCERE0024_RS10760 or BCERE0024_RS00880 or BCERE0024_RS09950 or BCERE0024_RS04695 or BCERE0024_RS04155) or (BCERE0024_RS01055 or BCERE0024_RS04150 or BCERE0024_RS04690 or BCERE0024_RS00885) or (BCERE0024_RS04165 or BCERE0024_RS00920 or BCERE0024_RS03325 or BCERE0024_RS11100 or BCERE0024_RS01040 or BCERE0024_RS09120 or BCERE0024_RS07960 or BCERE0024_RS15910 or BCERE0024_RS13115 or BCERE0024_RS04675 or BCERE0024_RS15900 or BCERE0024_RS12190 or BCERE0024_RS00915 or BCERE0024_RS04705 or BCERE0024_RS15905 or BCERE0024_RS00895)

84. Glycyl-L-aspartate transport via ABC system
   ATP [cytosol] + Glycyl-L-aspartate [extracellular space] + H2O [cytosol] => ADP [cytosol] + Glycyl-L-aspartate [cytosol] + H+ [cytosol] + phosphate [cytosol]
   Genes: (BCERE0024_RS01060 or BCERE0024_RS00890 or BCERE0024_RS04685 or BCERE0024_RS04145) or (BCERE0024_RS09950 or BCERE0024_RS04695 or BCERE0024_RS04155 or BCERE0024_RS00880 or BCERE0024_RS01050 or BCERE0024_RS10760 or BCERE0024_RS03525) or (BCERE0024_RS00885 or BCERE0024_RS04690 or BCERE0024_RS01055 or BCERE0024_RS04150) or (BCERE0024_RS11100 or BCERE0024_RS03325 or BCERE0024_RS00920 or BCERE0024_RS04165 or BCERE0024_RS15905 or BCERE0024_RS00895 or BCERE0024_RS12190 or BCERE0024_RS00915 or BCERE0024_RS04705 or BCERE0024_RS07960 or BCERE0024_RS13115 or BCERE0024_RS15910 or BCERE0024_RS04675 or BCERE0024_RS15900 or BCERE0024_RS01040 or BCERE0024_RS09120)

85. Glycine betaine transport via ABC system
   ATP [cytosol] + glycine betaine [extracellular space] + H2O [cytosol] => ADP [cytosol] + glycine betaine [cytosol] + H+ [cytosol] + phosphate [cytosol]
   Genes: ((BCERE0024_RS12500 or BCERE0024_RS10125) and (BCERE0024_RS12505 or BCERE0024_RS10120) and (BCERE0024_RS10120 or BCERE0024_RS12495)) or (BCERE0024_RS12500 or BCERE0024_RS10125)

86. Glycine betaine transport via proton symport, reversible
   glycine betaine [extracellular space] + H+ [extracellular space] <=> glycine betaine [cytosol] + H+ [cytosol]
   Genes: BCERE0024_RS24465 or BCERE0024_RS28355

87. sn-Glycerol 3-phosphate transport via ABC system, EC 3.6.3.20
   ATP [cytosol] + Glycerol 3-phosphate [extracellular space] + H2O [cytosol] => ADP [cytosol] + Glycerol 3-phosphate [cytosol] + H+ [cytosol] + phosphate [cytosol]
   Genes: BCERE0024_RS02565 or BCERE0024_RS02550 or BCERE0024_RS02555 or BCERE0024_RS02560

88. glycerol-3-phosphate transport in via proton symport irreversible
   Glycerol 3-phosphate [extracellular space] + H+ [extracellular space] => Glycerol 3-phosphate [cytosol] + H+ [cytosol]
   Genes: WP_000466380.1 or BCERE0024_RS02890

89. Gly-Cys ABC transporter
   ATP [cytosol] + Gly-Cys [extracellular space] + H2O [cytosol] => ADP [cytosol] + Gly-Cys [cytosol] + H+ [cytosol] + phosphate [cytosol]
   Genes: (BCERE0024_RS01060 or BCERE0024_RS00890 or BCERE0024_RS04685 or BCERE0024_RS04145) or (BCERE0024_RS10760 or BCERE0024_RS01050 or BCERE0024_RS03525 or BCERE0024_RS09950 or BCERE0024_RS04155 or BCERE0024_RS04695 or BCERE0024_RS00880) or (BCERE0024_RS04690 or BCERE0024_RS01055 or BCERE0024_RS04150 or BCERE0024_RS00885) or (BCERE0024_RS04675 or BCERE0024_RS15910 or BCERE0024_RS13115 or BCERE0024_RS15900 or BCERE0024_RS07960 or BCERE0024_RS09120 or BCERE0024_RS01040 or BCERE0024_RS15905 or BCERE0024_RS00895 or BCERE0024_RS04705 or BCERE0024_RS12190 or BCERE0024_RS00915 or BCERE0024_RS00920 or BCERE0024_RS03325 or BCERE0024_RS04165 or BCERE0024_RS11100)

90. Glycerol Transport via Channel
   Glycerol [cytosol] <=> Glycerol [extracellular space]
   Genes: BCERE0024_RS05345

91. Glycyl-L-glutamine transport via ABC system
   ATP [cytosol] + Glycyl-L-glutamine [extracellular space] + H2O [cytosol] => ADP [cytosol] + Glycyl-L-glutamine [cytosol] + H+ [cytosol] + phosphate [cytosol]
   Genes: (BCERE0024_RS04685 or BCERE0024_RS01060 or BCERE0024_RS00890 or BCERE0024_RS04145) or (BCERE0024_RS00880 or BCERE0024_RS09950 or BCERE0024_RS04695 or BCERE0024_RS04155 or BCERE0024_RS03525 or BCERE0024_RS10760 or BCERE0024_RS01050) or (BCERE0024_RS01055 or BCERE0024_RS04150 or BCERE0024_RS04690 or BCERE0024_RS00885) or (BCERE0024_RS04675 or BCERE0024_RS15910 or BCERE0024_RS13115 or BCERE0024_RS15900 or BCERE0024_RS07960 or BCERE0024_RS09120 or BCERE0024_RS01040 or BCERE0024_RS15905 or BCERE0024_RS00895 or BCERE0024_RS04705 or BCERE0024_RS12190 or BCERE0024_RS00915 or BCERE0024_RS03325 or BCERE0024_RS00920 or BCERE0024_RS04165 or BCERE0024_RS11100)